# tRNA Charging (SMP0394013)

Organism: Escherichia coli UMN026
Category: Metabolite Pathway / Metabolic
Propagated by homology from SMP0000820

## Description
This pathway is a compilation of Escherichia coli tRNA charging reactions involving amino acids transported into the cell. The aminoacyl-tRNA synthetase is an enzyme that attaches the appropriate amino acid onto its tRNA by catalyzing the esterification of a specific cognate amino acid or its precursor to one of all its compatible cognate tRNAs to form an aminoacyl-tRNA, which plays an important role in RNA translation. 20 different Aminoacyl-tRNA synthetases can make 20 different types of aa-tRNA for each amino acid according to the genetic code. This process is called "charging" or "loading" the tRNA with amino acid. Ribosome can transfer the amino acid from tRNA to a growing peptide after the tRNA is charged.

## References
PMID 2668891, PMID 9097040, PMID 9278503, PMID 1864365, PMID 2014166, PMID 1992490, PMID 3015933, PMID 2201777, PMID 9205837, PMID 16738553, PMID 6309809, PMID 8041620, PMID 8065908, PMID 7537870, PMID 3029694, PMID 18245285, PMID 3320963, PMID 8905232